Gut microbiome atlas model msp_1125: D-Alanine metabolism
Organism: Eggerthella sp. CAG:368 (metagenomic species pangenome msp_1125)
3 reactions.
The model file names no subsystems; reactions are grouped by the subsystem or pathway that their identifiers have in BiGG, VMH, KEGG or MetaCyc, so a group may be only a fragment of its pathway.

reaction | equation | compartment | EC | gene rule | PMID
rxn00283: L-Alanine racemase | L-Alanine <=> D-Alanine | cytosol | 5.1.1.1 | - | -
rxn00849: D-Alanine:2-oxoglutarate aminotransferase | 2-Oxoglutarate + D-Alanine <=> Pyruvate + D-Glutamate | cytosol | 2.6.1.21 | - | -
rxn00851: D-AlanineD-Alanine ligase (ADP-forming) | ATP + 2 D-Alanine => ADP + Phosphate + H+ + Ala-Ala | cytosol | 6.3.2.4 | - | -